Amino Acid Metabolism in an organism or community that the file does not name
Subsystem of SRR9205836.asm1 (Gibbons-Lab/2021_microbiome_course_data), a genome-scale metabolic model of an organism or community that the file does not name. It holds 33 reactions and 23 genes.
The model file names no subsystems; reactions are grouped by the subsystem or pathway that their identifiers have in BiGG, VMH, KEGG or MetaCyc, so a group may be only a fragment of its pathway.

1. 2-Acetolactate methylmutase
   (S)-2-Acetolactate → 2-Oxo-3-hydroxyisovalerate  (cytosol)
   Genes: k141_60_291

2. (R)-2,3-Dihydroxy-3-methylbutanoate:NADP+ oxidoreductase
   (R)-2,3-Dihydroxy-3-methylbutanoate + NADP+ ⇌ 2-Oxo-3-hydroxyisovalerate + H+ + NADPH  (cytosol)
   Genes: k141_60_291

3. 2 methylbutanal dehydrogenase acid forming
   2 methylbutyraldehyde + H2O + NAD+ ⇌ 2 methyl butanoic acid + 2 H+ + NADH  (cytosol)

4. Acetolactate synthase, EC 2.2.1.6
   (S)-2-Acetolactate + Thiamine diphosphate ⇌ Hydroxy ethyl Thiamin diphosphate + Pyruvate  (cytosol)
   Genes: k141_60_295

5. O3-Acetyl-L-serine acetate-lyase (adding hydrogen sulfide)
   O-Acetyl-L-serine + Reduced thioredoxin + Thiosulfate → Acetate + L-Cysteine + Sulfite + Oxidized thioredoxin + H+  (cytosol)
   Genes: k141_12_50

6. Aspartate transaminase
   2-Oxoglutarate + L-Cysteine → L-Glutamate + Mercaptopyruvate  (cytosol)
   Genes: k141_44_391

7. L-alanine dehydrogenase, EC 1.4.1.1
   L-Alanine + H2O + NAD+ → H+ + NADH + Ammonium + Pyruvate  (cytosol)
   Genes: k141_9_35

8. Aspartate-semialdehyde dehydrogenase
   4-Phospho-L-aspartate + NADPH + H+ ⇌ L-Aspartate 4-semialdehyde + NADP+ + Phosphate  (cytosol)
   Genes: k141_44_256

9. Carboxyspermidine dehydrogenase, EC 1.5.1.43
   L-Aspartate 4-semialdehyde + H+ + NADPH + Putrescine → Carboxyspermidine + H2O + NADP+  (cytosol)
   Genes: k141_9_229

10. Carboxynorspermidine decarboxylase, EC 4.1.1.96
   Carboxyspermidine + H+ → CO2 + Spermidine  (cytosol)
   Genes: k141_8_198

11. Carbamoyl-phosphate synthase (glutamine-hydrolysing)
   2 ATP + L-Glutamine + H2O + Bicarbonate → 2 ADP + Carbamoyl phosphate + L-Glutamate + 2 H+ + Phosphate  (cytosol)
   Genes: k141_8_96 and k141_8_97

12. Cystathionine gamma-lyase
   O-Acetyl-L-serine + L-Homocysteine → Acetate + L-Cystathionine + H+  (cytosol)
   Genes: k141_9_103

13. 3-deoxy-D-arabino-heptulosonate 7-phosphate synthetase
   D-Erythrose 4-phosphate + H2O + Phosphoenolpyruvate → 2-Dehydro-3-deoxy-D-arabino-heptonate 7-phosphate + Phosphate  (cytosol)
   Genes: k141_51_16

14. Homocitrate synthase
   Acetyl-CoA + 2-Oxoglutarate + H2O + 2 H+ → CoA + 2 Hydroxybutane 1 2 4 tricarboxylate C7H7O7  (cytosol)
   Genes: k141_43_93 or k141_43_97

15. 3-isopropylmalate dehydrogenase
   3-Carboxy-2-hydroxy-4-methylpentanoate + NAD+ → (2S)-2-isopropyl-3-oxosuccinate + H+ + NADH  (cytosol)
   Genes: k141_43_92

16. (2S)-2-isopropyl-3-oxosuccinate decarboxylation (spontaneous)
   (2S)-2-isopropyl-3-oxosuccinate + H+ → 4-Methyl-2-oxopentanoate + CO2  (cytosol)

17. L-Aspartate 2-oxoglutarate aminotransferase
   L-Arogenate + Oxaloacetate ⇌ L-Aspartate + Prephenate + H+  (cytosol)
   Genes: k141_41_753

18. Argininosuccinate synthase, reversible
   L-Aspartate + ATP + L-Citrulline → AMP + N(omega)-(L-Arginino)succinate + Diphosphate + H+  (cytosol)
   Genes: k141_44_331

19. LL-diaminopimelate aminotransferase, EC 2.6.1.83
   LL-2,6-Diaminoheptanedioate + 2-Oxoglutarate → L-Glutamate + H2O + H+ + 2,3,4,5-Tetrahydrodipicolinate  (cytosol)
   Genes: k141_8_86

20. L-Histidinol NAD oxidoreductase
   L-Histidinol + NAD+ → H+ + L-Histidinal + NADH  (cytosol)
   Genes: k141_18_264

21. L-Histidinal NAD oxidoreductase
   H2O + L-Histidinal + NAD+ → 2 H+ + L-Histidine + NADH  (cytosol)
   Genes: k141_18_264

22. Pyridoxal-5-phosphate synthase
   Glyceraldehyde 3-phosphate + L-Glutamine + Alpha-D-Ribose 5-phosphate → L-Glutamate + 3 H2O + H+ + Phosphate + Pyridoxal 5'-phosphate  (cytosol)

23. Phosphoribosyl-ATP pyrophosphatase
   H2O + 1-(5-Phosphoribosyl)-ATP → Diphosphate + 1-(5-Phosphoribosyl)-AMP + H+  (cytosol)
   Genes: k141_18_130

24. 2 oxobutanoyl coa phosphotransacetylation
   2-Methylbutanoyl-CoA + Phosphate → 2 methylbutanoyl p + CoA  (cytosol)
   Genes: k141_44_291

25. 2 methylbutanoyl p acyl kinase
   2 methylbutanoyl p + ADP → 2 methyl butanoic acid + ATP  (cytosol)
   Genes: k141_44_292

26. Isovaleryl coa phosphotransacetylation
   Isovaleryl-CoA + Phosphate → CoA + Isovaleryl phosphate  (cytosol)
   Genes: k141_44_291

27. Isovaleryl p acyl kinase
   ADP + Isovaleryl phosphate → 3 methylbutanoic acid + ATP  (cytosol)
   Genes: k141_44_292

28. Isobutyryl phosphotransacetylase
   Isobutyryl-CoA + Phosphate → CoA + Isobutyryl phosphate  (cytosol)
   Genes: k141_44_291

29. Isobutyryl p acyl kinase
   ADP + Isobutyryl phosphate → 2 methylpropanoic acid + ATP  (cytosol)
   Genes: k141_44_292

30. 2 methylpropanoic acid transport H symport
   2 methylpropanoic acid [cytosol] + H+ [cytosol] ⇌ 2 methylpropanoic acid [extracellular space] + H+ [extracellular space]

31. Shikimate kinase
   ATP + Shikimate → ADP + Shikimate 5-phosphate + H+  (cytosol)
   Genes: k141_44_70

32. Phosphoserine:homoserine phosphotransferase
   L-Homoserine + O-Phospho-L-serine → O-Phospho-L-homoserine + L-Serine  (cytosol)

33. Threonine phosphotransferase
   O-Phospho-L-serine + L-Threonine → L-Serine + L-Threonine O-3-phosphate  (cytosol)

Genes: k141_60_291, k141_44_292, k141_60_295, k141_12_50, k141_9_35, k141_44_331, k141_44_256, k141_44_391, k141_8_96, k141_8_97, k141_8_198, k141_9_229, k141_9_103, k141_51_16, k141_43_93, k141_43_97, k141_43_92, k141_41_753, k141_8_86, k141_18_264, k141_18_130, k141_44_291, k141_44_70